484882.0 (lanl/friendlyNets): Pentose phosphate pathway
Organism: Falsiroseomonas stagni
18 reactions and 25 genes.
The model file names no subsystems; reactions are grouped by the subsystem or pathway that their identifiers have in BiGG, VMH, KEGG or MetaCyc, so a group may be only a fragment of its pathway.

1. ATP:D-ribose 5-phosphotransferase, EC 2.7.1.15
   ATP + D-Ribose → ADP + H+ + ribose-5-phosphate  (cytosol)
   Genes: SFK83175.1 or SFK42744.1 or SFK94264.1

2. D-ribose-5-phosphate aldose-ketose-isomerase, EC 5.3.1.6
   ribose-5-phosphate ⇌ D-Ribulose5-phosphate  (cytosol)
   Genes: SFK59044.1

3. D-Ribulose-5-phosphate 3-epimerase, EC 5.1.3.1
   D-Ribulose5-phosphate ⇌ D-Xylulose5-phosphate  (cytosol)
   Genes: SFK53662.1

4. Sedoheptulose-7-phosphate:D-glyceraldehyde-3-phosphate glycolaldehyde transferase, EC 2.2.1.1
   Glyceraldehyde3-phosphate + Sedoheptulose7-phosphate ⇌ ribose-5-phosphate + D-Xylulose5-phosphate  (cytosol)
   Genes: SFL04915.1 or SFK60899.1 or SFK60885.1

5. ATP:D-ribose-5-phosphate diphosphotransferase, EC 2.7.6.1
   ATP + ribose-5-phosphate ⇌ AMP + H+ + PRPP  (cytosol)
   Genes: SFK74458.1

6. D-arabino-hex-3-ulose-6-phosphate formaldehyde-lyase (D-ribulose-5-phosphate-forming), EC 4.1.2.43
   Formaldehyde + D-Ribulose5-phosphate → D-arabino-6-Phospho-hex-3-ulose  (cytosol)

7. D-arabino-hex-3-ulose-6-phosphate isomerase, EC 5.3.1.27
   D-arabino-6-Phospho-hex-3-ulose → 6-O-phosphonato-beta-D-fructofuranose  (cytosol)

8. ATP:(R)-glycerate 2-phosphotransferase, EC 2.7.1.-, 2.7.1.165, 2.7.1.31
   ATP + Glycerate → ADP + H+ + 2-Phospho-D-glycerate  (cytosol)
   Genes: SFK72846.1

9. ATP:ribose-1,5-bisphosphate phosphotransferase, EC 2.7.4.23
   Ribose 1,5-bisphosphate + ATP → ADP + H+ + PRPP  (cytosol)
   Genes: SFK58190.1

10. Deoxyribokinase, EC 2.7.1.15
   deoxyribose-5-phosphate + ADP + H+ ⇌ Thyminose + ATP  (cytosol)
   Genes: SFK83175.1 or SFK42744.1 or SFK94264.1

11. D-Glucono-1,5-lactone lactonohydrolase, EC 3.1.1.17
   Gluconolactone + H2O → H+ + GLCN  (cytosol)
   Genes: SFK23479.1 or SFK83912.1 or SFL03341.1

12. D-gluconate hydro-lyase (2-dehydro-3-deoxy-D-gluconate-forming), EC 4.2.1.140, 4.2.1.39
   GLCN → 2-keto-3-deoxygluconate + H2O  (cytosol)
   Genes: SFK51521.1 or SFL08263.1 or SFL08327.1 or SFK87464.1 or SFK80407.1

13. ATP:2-dehydro-3-deoxy-D-gluconate 6-phosphotransferase, EC 2.7.1.178, 2.7.1.45
   ATP + 2-keto-3-deoxygluconate → ADP + H+ + 2-Keto-3-deoxy-6-phosphogluconate  (cytosol)
   Genes: SFK57892.1

14. 2-dehydro-3-deoxy-D-gluconate-6-phosphate D-glyceraldehyde-3-phosphate-lyase, EC 4.1.2.-, 4.1.2.14
   2-Keto-3-deoxy-6-phosphogluconate ⇌ Pyruvate + Glyceraldehyde3-phosphate  (cytosol)
   Genes: SFK57911.1

15. sedoheptulose-7-phosphate:D-glyceraldehyde-3-phosphate glyceronetransferase, EC 2.2.1.2
   Glyceraldehyde3-phosphate + Sedoheptulose7-phosphate ⇌ D-fructose-6-phosphate + D-Erythrose4-phosphate  (cytosol)
   Genes: SFK27884.1

16. TRANSALDOL-RXN, EC 2.2.1.2
   Glyceraldehyde3-phosphate + Sedoheptulose7-phosphate → D-Erythrose4-phosphate + 6-O-phosphonato-beta-D-fructofuranose  (cytosol)

17. ATP:D-Gluconate 6-phosphotransferase, EC 2.7.1.12
   ATP + GLCN → ADP + H+ + 6-Phospho-D-gluconate  (cytosol)
   Genes: SFK71772.1 or SFK70592.1

18. 6-Phospho-D-gluconate:NADP+ 2-oxidoreductase (decarboxylating), EC 1.1.1.351, 1.1.1.44
   NADP + 6-Phospho-D-gluconate → NADPH + CO2 + D-Ribulose5-phosphate  (cytosol)
   Genes: SFK71786.1